Pathway: Cationic antimicrobial peptide (CAMP) resistance - Chlamydia muridarum Nigg3
KEGG pathway cmx01503
Organism: Chlamydia muridarum Nigg3 (Prokaryotes > Bacteria > Chlamydiota > Chlamydia)
The steps and any description are KEGG's general ones. This genome's genes are matched to them by orthology.
Class: Human Diseases > Drug resistance: antimicrobial

[Interactions and regulation (reference wiring, genes placed by orthology)]
Key: -> activation, -| inhibition, => induced expression, =| repressed expression, --- binding, -+- dissociation, ..> indirect effect, -/- lost interaction, ... state change.
DNC_04160 [lpxA] -> KDO2-lipid A

[Genes]
DNC_02735: N-acetylmuramoyl-L-alanine amidase [K01448; EC 3.5.1.28]
DNC_01060: serine peptidase [K04771; EC 3.4.21.107]
DNC_04160: UDP-N-acetylglucosamine acyltransferase [K00677; EC 2.3.1.129]
